One subsystem of AGORA2 Campylobacter coli H56, a genome-scale metabolic model of Campylobacter coli H56, version 2.01: 10 reactions and 13 genes.

1. N-Acetylneuraminate 9-Phosphate Pyruvate-Lyase (Pyruvate-Phosphorylating), EC 2.5.1.57
   N-acetyl-D-mannosamine 6-phosphate(2-) + H2O + Phosphoenolpyruvate -> N-Acetylneuraminate 9-phosphate + phosphate  (cytosol)
   Genes: metK

2. UDPglucosamine 4-epimerase
   UDP-glucosamine <-> UDP-galactosamine  (cytosol)
   Genes: CCO96_RS06995 or WP_002777216.1 or CCO96_RS00855

3. Glutamine-Fructose-6-Phosphate Transaminase, EC 2.6.1.16
   D-Fructose 6-phosphate + L-glutamine -> D-Glucosamine 6-phosphate + L-glutamate  (cytosol)
   Genes: 887312.3.1120.peg

4. UDP-N-Acetylglucosamine Diphosphorylase, EC 2.7.7.23
   N-Acetyl-D-glucosamine 1-phosphate + H+ + UTP -> Diphosphate + UDP-N-acetyl-alpha-D-glucosamine(2-)  (cytosol)
   Genes: 887312.3.1640_5_4.peg

5. UDP-N-acetylglucosamine 2-epimerase, EC 5.1.3.14
   UDP-N-acetyl-alpha-D-glucosamine(2-) <-> UDP-N-acetyl-D-mannosamine  (cytosol)
   Genes: WP_002846531.1 or CCO96_RS00535

6. UDP-N-acetyl-D-glucosamine 2-epimerase (Hydrolysis), EC 3.2.1.183, 5.1.3.14, 5.1.3.7
   H2O + UDP-N-acetyl-alpha-D-glucosamine(2-) <-> N-acetyl-D-mannosamine + H+ + UDP  (cytosol)
   Genes: CCO96_RS00535 or WP_002846531.1

7. N-acetylneuraminate synthase, EC 2.5.1.56, 4.1.3.19
   N-acetyl-D-mannosamine + H2O + Phosphoenolpyruvate -> N-acetylneuraminate + phosphate  (cytosol)
   Genes: WP_002807490.1 or metK

8. UDP-N-Acetylglucosamine 4-Epimerase, EC 5.1.3.7
   UDP-N-acetyl-alpha-D-glucosamine(2-) <-> UDP-N-acetyl-D-galactosamine(2-)  (cytosol)
   Genes: CCO96_RS06995 or CCO96_RS00855 or WP_002777216.1

9. UDP-N-acetylglucosamine acyltransferase, EC 2.3.1.129
   (R)-3-Hydroxytetradecanoyl-[acyl-carrier protein] + UDP-N-acetyl-alpha-D-glucosamine(2-) <-> acyl carrier protein + UDP-3-O-(3-hydroxytetradecanoyl)-N-acetylglucosamine  (cytosol)
   Genes: WP_002845696.1 or CCO96_RS08255

10. UDP-N-acetylglucosamine 1-carboxyvinyltransferase (EC 2.5.1.7)
   Phosphoenolpyruvate + UDP-N-acetyl-alpha-D-glucosamine(2-) <-> phosphate + UDP-N-acetyl-3-O-(1-carboxyvinyl)-D-glucosamine  (cytosol)
   Genes: CCO96_RS00485 or WP_002846560.1

Genes: metK, WP_002807490.1, CCO96_RS06995, WP_002777216.1, CCO96_RS00855, 887312.3.1120.peg, WP_002846531.1, CCO96_RS00535, WP_002845696.1, CCO96_RS08255, CCO96_RS00485, WP_002846560.1, 887312.3.1640_5_4.peg

Subsystem: Aminosugar metabolism